Arginine and proline metabolism in Pseudomonas putida KT2440
Subsystem of ppunew (SystemsBioinformatics/pub-data), a genome-scale metabolic model of Pseudomonas putida KT2440. It holds 13 reactions and 22 genes.
The model file names no subsystems; reactions are grouped by the subsystem or pathway that their identifiers have in BiGG, VMH, KEGG or MetaCyc, so a group may be only a fragment of its pathway.

1. L-Glutamate-5-semialdehyde:NADP+ 5-oxidoreductase (phosphorylationg)
   L-Glutamate 5-semialdehyde + Orthophosphate + NADP+ <-> L-Glutamyl 5-phosphate + NADPH + H+  (cytosol)
   Genes: PP4811

2. N2-Acetyl-L-ornithine:2-oxoglutarate aminotransferase
   N2-Acetyl-L-ornithine + 2-Oxoglutarate <-> L-Glutamate + N-Acetyl-L-glutamate 5-semialdehyde  (cytosol)
   Genes: (PP4481) or (PP0372)

3. N2-Acetyl-L-ornithine:L-glutamate N-acetyltransferase
   N2-Acetyl-L-ornithine + L-Glutamate <-> L-Ornithine + N-Acetyl-L-glutamate  (cytosol)
   Genes: PP1346

4. ATP:N-acetyl-L-glutamate 5-phosphotransferase
   N-Acetyl-L-glutamate + ATP -> N-Acetyl-L-glutamate 5-phosphate + ADP  (cytosol)
   Genes: PP5289

5. N-Acetyl-L-glutamate-5-semialdehyde:NADP+ 5-oxidoreductase(phosphrylating)
   Orthophosphate + N-Acetyl-L-glutamate 5-semialdehyde + NADP+ <-> N-Acetyl-L-glutamate 5-phosphate + NADPH + H+  (cytosol)
   Genes: (PP3633) or (PP0432)

6. ATP:L-glutamate 5-phosphotransferase
   L-Glutamate + ATP -> ADP + L-Glutamyl 5-phosphate  (cytosol)
   Genes: PP0691

7. 4-Guanidinobutanoate amidinohydrolase
   H2O + 4-Guanidinobutanoate <-> Urea + 4-Aminobutanoate  (cytosol)
   Genes: PP4523

8. N4-Acetylaminobutanal:NAD+ oxidoreductase
   H2O + N4-Acetylaminobutanal + NAD+ -> H+ + 4-Acetamidobutanoate + NADH  (cytosol)
   Genes: PP5278 or PP2589 or PP2680 or PP5258 or PP3463 or PP0545 or PP2694 or PP3357

9. L-1-Pyrroline-3-hydroxy-5-carboxylate:NAD+ oxidoreductase
   L-1-Pyrroline-3-hydroxy-5-carboxylate + 2 H2O + NAD+ -> L-erythro-4-Hydroxyglutamate + H+ + NADH  (cytosol)
   Genes: PP4947

10. L-erythro-4-Hydroxyglutamate:NAD+ oxidoreductase
   L-erythro-4-Hydroxyglutamate + H+ + NADH -> H2O + L-4-Hydroxyglutamate semialdehyde + NAD+  (cytosol)
   Genes: PP4947

11. Agmatine amidinohydrolase
   H2O + Agmatine -> Urea + Putrescine  (cytosol)
   Genes: (PP2196) or (PP4523)

12. Putrescine:2-oxoglutarate aminotransferase
   Putrescine + 2-Oxoglutarate -> L-Glutamate + 4-Aminobutanal  (cytosol)
   Genes: PP5182

13. acetylornithine deacetylation
   N2-Acetyl-L-ornithine + H2O -> Acetate + L-Ornithine  (cytosol)
   Genes: (PP5186) or (PP3571)

Genes: PP4811, PP1346, PP3633, PP0432, PP4481, PP0372, PP4523, PP5278, PP2589, PP2680, PP5258, PP3463, PP0545, PP2694, PP3357, PP4947, PP0691, PP5182, PP2196, PP5186, PP3571, PP5289